Metabolic pathways - Sinorhizobium meliloti GR4 (part 6 of 10)
KEGG pathway smeg01100
Organism: Sinorhizobium meliloti GR4 (Prokaryotes > Bacteria > Alphaproteobacteria > Sinorhizobium)
The steps and any description are KEGG's general ones. This genome's genes are matched to them by orthology.

[CDP-Tyv biosynthesis, Glc-1P => CDP-Par => CDP-Tyv (module M01029, partly present)]
1. D-Glucose 1-phosphate <=> CDP-glucose. CTP + D-Glucose 1-phosphate <=> Diphosphate + CDP-glucose (R00956, EC 2.7.7.33). Catalysed by glucose-1-phosphate cytidylyltransferase: C770_GR4pD0371, C770_GR4pD0933.
2. CDP-glucose <=> CDP-4-dehydro-6-deoxy-D-glucose. CDP-glucose <=> CDP-4-dehydro-6-deoxy-D-glucose + H2O (R02426, EC 4.2.1.45). Catalysed by CDP-glucose 4,6-dehydratase: C770_GR4pD0370.
3. CDP-4-dehydro-6-deoxy-D-glucose <=> CDP-4-dehydro-3,6-dideoxy-D-glucose. Reaction R03391 or R03392. No gene is listed for this step.
4. CDP-4-dehydro-3,6-dideoxy-D-glucose <=> CDP-3,6-dideoxy-D-glucose. Reaction R04265. No gene is listed for this step.
5. CDP-3,6-dideoxy-D-glucose <=> CDP-3,6-dideoxy-D-mannose (R04266, EC 5.1.3.10). Catalysed by CDP-paratose 2-epimerase: C770_GR4pD1353.

[UDP-MurNAc biosynthesis, anhMurNAc => UDP-MurNAc (module M00996, partly present)]
1. 1,6-Anhydro-N-acetyl-beta-muramate <=> N-Acetylmuramic acid 6-phosphate. ATP + 1,6-Anhydro-N-acetyl-beta-muramate + H2O <=> ADP + N-Acetylmuramic acid 6-phosphate (R12755, EC 2.7.1.170). Catalysed by anhydro-N-acetylmuramic acid kinase: C770_GR4Chr1790.
2. N-Acetylmuramic acid 6-phosphate <=> N-Acetylmuramate. Reaction R11785. No gene is listed for this step.
3. N-Acetylmuramate <=> N-Acetylmuramic acid alpha-1-phosphate. N-Acetylmuramate + ATP <=> N-Acetylmuramic acid alpha-1-phosphate + ADP (R11024, EC 2.7.1.221). Catalysed by N-acetylmuramate 1-kinase: C770_GR4Chr0037.
4. N-Acetylmuramic acid alpha-1-phosphate <=> UDP-N-acetylmuramate. N-Acetylmuramic acid alpha-1-phosphate + UTP <=> UDP-N-acetylmuramate + Diphosphate (R11025, EC 2.7.7.99). Catalysed by N-acetyl-alpha-D-muramate 1-phosphate uridylyltransferase: C770_GR4Chr0036.

[C10-C20 isoprenoid biosynthesis, bacteria (module M00364, partly present)]
1. Dimethylallyl diphosphate + Isopentenyl diphosphate <=> Geranyl diphosphate. Dimethylallyl diphosphate + Isopentenyl diphosphate <=> Diphosphate + Geranyl diphosphate (R01658, EC 2.5.1.1). Catalysed by farnesyl diphosphate synthase: C770_GR4Chr3362.
2. Geranyl diphosphate + Isopentenyl diphosphate <=> trans,trans-Farnesyl diphosphate. Geranyl diphosphate + Isopentenyl diphosphate <=> Diphosphate + trans,trans-Farnesyl diphosphate (R02003, EC 2.5.1.10). Catalysed by farnesyl diphosphate synthase: C770_GR4Chr3362.
3. trans,trans-Farnesyl diphosphate + Isopentenyl diphosphate <=> Geranylgeranyl diphosphate. Reaction R02061. No gene is listed for this step.

[Polyamine biosynthesis, arginine => agmatine => putrescine => spermidine (module M00133, partly present)]
1. L-Arginine <=> Agmatine. L-Arginine <=> Agmatine + CO2 (R00566, EC 4.1.1.19). Catalysed by arginine decarboxylase: C770_GR4pC1129.
2. Agmatine <=> Putrescine. Agmatine + H2O <=> Putrescine + Urea (R01157, EC 3.5.3.11). Catalysed by agmatinase: C770_GR4Chr1255.
3. New starting compound: S-Adenosyl-L-methionine <=> S-Adenosylmethioninamine. Reaction R00178. No gene is listed for this step.
4. S-Adenosylmethioninamine + Putrescine <=> Spermidine. Reaction R01920. No gene is listed for this step.

[Galactose degradation, Leloir pathway, galactose => alpha-D-glucose-1P (module M00632, partly present)]
1. D-Galactose <=> alpha-D-Galactose (R10619, EC 5.1.3.3). Catalysed by aldose 1-epimerase: C770_GR4Chr3265, C770_GR4pC1404.
2. alpha-D-Galactose <=> alpha-D-Galactose 1-phosphate. Reaction R01092. No gene is listed for this step.
3. alpha-D-Galactose 1-phosphate + UDP-glucose <=> UDP-alpha-D-galactose + D-Glucose 1-phosphate. Reaction R00955. No gene is listed for this step.
4. UDP-alpha-D-galactose <=> UDP-glucose. UDP-glucose <=> UDP-alpha-D-galactose (R00291, EC 5.1.3.2). Catalysed by UDP-glucose 4-epimerase: C770_GR4Chr0552, C770_GR4pD0520.

[Glycogen degradation, glycogen => glucose-6P (module M00855, partly present)]
1. Starch <=> D-Glucose 1-phosphate. Starch + Orthophosphate <=> Amylose + D-Glucose 1-phosphate (R02111, EC 2.4.1.1). Catalysed by glycogen phosphorylase: C770_GR4Chr2970; glycogen debranching enzyme: C770_GR4Chr2975.
2. D-Glucose 1-phosphate <=> D-Glucose 6-phosphate (R08639, EC 5.4.2.2). Catalysed by phosphoglucomutase: C770_GR4Chr2974; phosphomannomutase / phosphoglucomutase: C770_GR4pD0912.

[GDP-Man biosynthesis, Fru-6P => GDP-Man (module M01000, partly present)]
1. D-Fructose 6-phosphate <=> D-Mannose 6-phosphate. D-Mannose 6-phosphate <=> D-Fructose 6-phosphate (R00772, EC 5.3.1.8). Catalysed by mannose-6-phosphate isomerase: C770_GR4Chr3118.
2. D-Mannose 6-phosphate <=> D-Mannose 1-phosphate (R01818, EC 5.4.2.8). Catalysed by phosphomannomutase / phosphoglucomutase: C770_GR4pD0912.
3. D-Mannose 1-phosphate <=> GDP-mannose. Reaction R00885. No gene is listed for this step.

[Further reactions]
3-Hydroxypropionyl-CoA <=> Propenoyl-CoA. 3-Hydroxypropionyl-CoA <=> Propenoyl-CoA + H2O (R03045, EC 4.2.1.17). Catalysed by enoyl-CoA hydratase: C770_GR4Chr0375; 3-hydroxyacyl-CoA dehydrogenase / enoyl-CoA hydratase / 3-hydroxybutyryl-CoA epimerase: C770_GR4Chr0529.
Catechol <=> 2-Hydroxymuconate semialdehyde. Catechol + Oxygen <=> 2-Hydroxymuconate semialdehyde (R00816, EC 1.13.11.2). Catalysed by catechol 2,3-dioxygenase: C770_GR4Chr0989.
2-Hydroxymuconate <=> gamma-Oxalocrotonate (R03966, EC 5.3.2.6). Catalysed by 4-oxalocrotonate tautomerase: C770_GR4Chr2024, C770_GR4pC0167, C770_GR4pC0758, C770_GR4pD1387.
4-Methylcatechol <=> 2-Hydroxy-5-methyl-cis,cis-muconic semialdehyde. 4-Methylcatechol + Oxygen <=> 2-Hydroxy-5-methyl-cis,cis-muconic semialdehyde (R05295, EC 1.13.11.2). Catalysed by catechol 2,3-dioxygenase: C770_GR4Chr0989.
2-Hydroxy-5-methyl-cis,cis-muconate <=> 2-Oxo-5-methyl-cis-muconate (R05389, EC 5.3.2.6). Catalysed by 4-oxalocrotonate tautomerase: C770_GR4Chr2024, C770_GR4pC0167, C770_GR4pC0758, C770_GR4pD1387.
Pyruvate <=> Oxaloacetate. ATP + Pyruvate + HCO3- <=> ADP + Orthophosphate + Oxaloacetate (R00344, EC 6.4.1.1). Catalysed by pyruvate carboxylase: C770_GR4Chr3371.
Acetoacetyl-CoA <=> (R)-3-Hydroxybutanoyl-CoA. (R)-3-Hydroxybutanoyl-CoA + NADP+ <=> Acetoacetyl-CoA + NADPH + H+ (R01977, EC 1.1.1.36). Catalysed by acetoacetyl-CoA reductase: C770_GR4Chr3356.
(2S)-Ethylmalonyl-CoA <=> (2R)-Ethylmalonyl-CoA (R09979, EC 5.1.99.1). Catalysed by methylmalonyl-CoA/ethylmalonyl-CoA epimerase: C770_GR4Chr1298.
2-Oxoglutarate <=> L-Glutamate. L-Glutamate + NADP+ + H2O <=> 2-Oxoglutarate + Ammonia + NADPH + H+ (R00248, EC 1.4.1.13, 1.4.1.4). Catalysed by glutamate dehydrogenase (NADP+): C770_GR4pC1309; glutamate synthase (NADPH) large chain: C770_GR4Chr2938; glutamate synthase (NADPH) small chain: C770_GR4Chr2937.
5'-Methylthioadenosine <=> 5-Methylthio-D-ribose. 5'-Methylthioadenosine + H2O <=> Adenine + 5-Methylthio-D-ribose (R01401, EC 3.2.2.9). Catalysed by adenosylhomocysteine nucleosidase: C770_GR4Chr0323.
5-Methylthio-D-ribose <=> S-Methyl-5-thio-D-ribose 1-phosphate. ATP + 5-Methylthio-D-ribose <=> ADP + S-Methyl-5-thio-D-ribose 1-phosphate (R04143, EC 2.7.1.100). Catalysed by 5-methylthioribose kinase: C770_GR4pD0086.
5'-Methylthioadenosine <=> S-Methyl-5-thio-D-ribose 1-phosphate. 5'-Methylthioadenosine + Orthophosphate <=> Adenine + S-Methyl-5-thio-D-ribose 1-phosphate (R01402, EC 2.4.2.28). Catalysed by purine-nucleoside/S-methyl-5'-thioadenosine phosphorylase / adenosine deaminase: C770_GR4Chr2450.
S-Methyl-5-thio-D-ribose 1-phosphate <=> S-Methyl-5-thio-D-ribulose 1-phosphate (R04420, EC 5.3.1.23). Catalysed by methylthioribose-1-phosphate isomerase: C770_GR4pD0085.
4-Methylthio-2-oxobutanoic acid <=> L-Methionine. 4-Methylthio-2-oxobutanoic acid + L-Glutamate <=> L-Methionine + 2-Oxoglutarate (R07396, EC 2.6.1.57). Catalysed by aromatic-amino-acid transaminase: C770_GR4Chr0315.
Geranylgeranyl diphosphate <=> Prephytoene diphosphate. 2 Geranylgeranyl diphosphate <=> Diphosphate + Prephytoene diphosphate (R02065, EC 2.5.1.32). Catalysed by 15-cis-phytoene synthase: C770_GR4Chr1560.
Prephytoene diphosphate <=> 15-cis-Phytoene. Prephytoene diphosphate <=> Diphosphate + 15-cis-Phytoene (R04218, EC 2.5.1.32). Catalysed by 15-cis-phytoene synthase: C770_GR4Chr1560.
trans-Anhydromevalonate 5-phosphate <=> Isopentenyl phosphate. trans-Anhydromevalonate 5-phosphate <=> Isopentenyl phosphate + CO2 (R12895, EC 4.1.1.126). Catalysed by flavin prenyltransferase: C770_GR4pC0692, C770_GR4pD1459.
Phosphoenolpyruvate <=> Pyruvate. ATP + Pyruvate <=> ADP + Phosphoenolpyruvate (R00200, EC 2.7.1.40). Catalysed by pyruvate kinase: C770_GR4Chr2916.
(5S,6S)-6-Amino-5-hydroxycyclohexa-1,3-diene-1-carboxylate <=> (1R,6S)-6-Amino-5-oxocyclohex-2-ene-1-carboxylate (R09707, EC 5.3.3.17). Catalysed by trans-2,3-dihydro-3-hydroxyanthranilate isomerase: C770_GR4Chr2093.
5-Oxopentanoate <=> Glutarate. 5-Oxopentanoate + NAD+ + H2O <=> Glutarate + NADH + H+ (R02401, EC 1.2.1.20). Catalysed by succinate-semialdehyde dehydrogenase / glutarate-semialdehyde dehydrogenase: C770_GR4Chr0015, C770_GR4pB164, C770_GR4pC0380, C770_GR4pC1051, C770_GR4pC1292, C770_GR4pD0726, C770_GR4pD1224.
(S)-2-Hydroxyglutarate <=> 2-Oxoglutarate. (S)-2-Hydroxyglutarate + Quinone <=> 2-Oxoglutarate + Hydroquinone (R12217, EC 1.1.5.13). Catalysed by (S)-2-hydroxyglutarate dehydrogenase: C770_GR4pD1492.
Glutarate <=> Glutaryl-CoA. Glutarate + Succinyl-CoA <=> Glutaryl-CoA + Succinate (R13035, EC 2.8.3.-). Catalysed by glutaryl-CoA transferase: C770_GR4pD0729.
Glutaryl-CoA <=> Crotonoyl-CoA. Glutaryl-CoA + Electron-transferring flavoprotein <=> Crotonoyl-CoA + Reduced electron-transferring flavoprotein + CO2 (R02488, EC 1.3.8.6). Catalysed by glutaryl-CoA dehydrogenase: C770_GR4pD0730.
D-Lysine <=> 6-Amino-2-oxohexanoate (R13034). Catalysed by D-lysine oxidase: C770_GR4Chr0734.
Delta1-Piperideine-2-carboxylate <=> L-Pipecolate. L-Pipecolate + NADP+ <=> Delta1-Piperideine-2-carboxylate + NADPH + H+ (R02203, EC 1.5.1.21). Catalysed by delta1-piperideine-2-carboxylate reductase: C770_GR4pD1336.
L-Pipecolate <=> (S)-2,3,4,5-Tetrahydropyridine-2-carboxylate. (S)-2,3,4,5-Tetrahydropyridine-2-carboxylate <=> L-Pipecolate (R08414). Catalysed by L-pipecolate oxidase: C770_GR4Chr2266.
L-2-Aminoadipate 6-semialdehyde <=> L-2-Aminoadipate (R13037). Catalysed by L-aminoadipate-semialdehyde dehydrogenase: C770_GR4Chr3381.
2-Oxoadipate <=> (R)-2-Hydroxyglutarate. 2-Oxoadipate + Oxygen <=> (R)-2-Hydroxyglutarate + CO2 (R13011, EC 1.13.11.93). Catalysed by 2-oxoadipate dioxygenase/decarboxylase: C770_GR4Chr3379.
D-Glycerate <=> 2-Phospho-D-glycerate. D-Glycerate + ATP <=> 2-Phospho-D-glycerate + ADP (R08572, EC 2.7.1.165). Catalysed by glycerate 2-kinase: C770_GR4Chr3386, C770_GR4pC0610, C770_GR4pD0231.
D-Ribulose 1-phosphate <=> Glycerone phosphate. D-Ribulose 1-phosphate <=> Glycerone phosphate + Glycolaldehyde (R12696, EC 4.1.2.17). Catalysed by L-fuculose-phosphate aldolase: C770_GR4Chr2291, C770_GR4pD1132.
Demethylmenaquinol <=> Menaquinol. Demethylmenaquinol + S-Adenosyl-L-methionine <=> Menaquinol + S-Adenosyl-L-homocysteine (R09736, EC 2.1.1.163). Catalysed by demethylmenaquinone methyltransferase / 2-methoxy-6-polyprenyl-1,4-benzoquinol methylase: C770_GR4Chr0373.
2-Polyprenyl-6-methoxyphenol <=> 2-Methoxy-6-all-trans-polyprenyl-1,4-benzoquinol. 2-Polyprenyl-6-methoxyphenol + Oxygen <=> 2-Methoxy-6-all-trans-polyprenyl-1,4-benzoquinol + H2O (R12658, EC 1.14.13.-). Catalysed by 2-octaprenyl-6-methoxyphenol hydroxylase: C770_GR4Chr1714, C770_GR4Chr3272.
Xylitol <=> D-Xylulose. Xylitol + NAD+ <=> D-Xylulose + NADH + H+ (R01896, EC 1.1.1.14, 1.1.1.9). Catalysed by L-iditol 2-dehydrogenase: C770_GR4pD0444; D-xylulose reductase: C770_GR4Chr2627.
D-Xylulose <=> D-Xylulose 5-phosphate. ATP + D-Xylulose <=> ADP + D-Xylulose 5-phosphate (R01639, EC 2.7.1.17). Catalysed by xylulokinase: C770_GR4Chr2662, C770_GR4Chr2663, C770_GR4Chr2670, C770_GR4Chr3023.
trans-Cinnamate <=> cis-3-(3-Carboxyethenyl)-3,5-cyclohexadiene-1,2-diol. trans-Cinnamate + Oxygen + NADH + H+ <=> cis-3-(3-Carboxyethenyl)-3,5-cyclohexadiene-1,2-diol + NAD+ (R06783, EC 1.14.12.19). Catalysed by 3-phenylpropionate/trans-cinnamate dioxygenase ferredoxin reductase component: C770_GR4Chr0788, C770_GR4Chr2625, C770_GR4Chr2629, C770_GR4pD1028; 3-phenylpropionate/trans-cinnamate dioxygenase ferredoxin component: C770_GR4Chr2628, C770_GR4pD1029.
Coproporphyrin III <=> Fe-coproporphyrin III. Fe-coproporphyrin III + 2 H+ <=> Coproporphyrin III + Fe2+ (R11329, EC 4.99.1.9). Catalysed by protoporphyrin/coproporphyrin ferrochelatase: C770_GR4Chr2930.
L-Galactose <=> L-Galactono-1,4-lactone. L-Galactose + NAD+ <=> L-Galactono-1,4-lactone + NADH + H+ (R07675, EC 1.1.1.122). Catalysed by D-threo-aldose 1-dehydrogenase: C770_GR4Chr0019, C770_GR4pC0611.
Oxaloacetate <=> L-Aspartate. L-Aspartate + 2-Oxoglutarate <=> Oxaloacetate + L-Glutamate (R00355, EC 2.6.1.1). Catalysed by aspartate aminotransferase: C770_GR4Chr2430, C770_GR4Chr3382.
Glycine <=> 5-Aminolevulinate. Succinyl-CoA + Glycine <=> 5-Aminolevulinate + CoA + CO2 (R00830, EC 2.3.1.37). Catalysed by 5-aminolevulinate synthase: C770_GR4Chr3127.
Sirohydrochlorin <=> Siroheme. Siroheme + 2 H+ <=> Fe2+ + Sirohydrochlorin (R02864, EC 4.99.1.4). Catalysed by uroporphyrin-III C-methyltransferase / precorrin-2 dehydrogenase / sirohydrochlorin ferrochelatase: C770_GR4Chr1488, C770_GR4pD0477.
N-Acetyl-L-citrulline <=> L-Citrulline. N-Acetyl-L-citrulline + H2O <=> Acetate + L-Citrulline (R09107, EC 3.5.1.16). Catalysed by acetylornithine deacetylase: C770_GR4pC0065, C770_GR4pC0385.
Anthraniloyl-CoA <=> 2-Methylquinolin-4-ol. Anthraniloyl-CoA + 2 Malonyl-CoA <=> 2-Methylquinolin-4-ol + 3 CO2 + 3 CoA (R12049, EC 2.3.1.-). Catalysed by acyl carrier protein: C770_GR4Chr1153, C770_GR4Chr2364, C770_GR4pB095, C770_GR4pD0948, C770_GR4pD0968.
Indoleglycerol phosphate <=> Indole. Indoleglycerol phosphate <=> Indole + D-Glyceraldehyde 3-phosphate (R02340, EC 4.2.1.20). Catalysed by tryptophan synthase alpha chain: C770_GR4Chr0029; tryptophan synthase beta chain: C770_GR4Chr0028.
Nitrogen <=> Ammonia. 16 ATP + Nitrogen + 8 Reduced ferredoxin + 8 H+ + 16 H2O <=> 16 Orthophosphate + 16 ADP + 8 Oxidized ferredoxin + 2 Ammonia + Hydrogen (R05185, EC 1.18.6.1). Catalysed by nitrogenase molybdenum-iron protein alpha chain: C770_GR4pC1038; nitrogenase iron protein NifH: C770_GR4pC1039; nitrogenase molybdenum-iron protein beta chain: C770_GR4pC1037.
Acetate <=> Acetyl-CoA. ATP + Acetate + CoA <=> AMP + Diphosphate + Acetyl-CoA (R00235, EC 6.2.1.1). Catalysed by acetyl-CoA synthetase: C770_GR4Chr2742, C770_GR4Chr3423.
L-Gulonate <=> L-Gulono-1,4-lactone. L-Gulono-1,4-lactone + H2O <=> L-Gulonate (R02933, EC 3.1.1.17). Catalysed by gluconolactonase: C770_GR4pC1330, C770_GR4pD1162.
5,10-Methylenetetrahydrofolate <=> 5-Methyltetrahydrofolate. 5-Methyltetrahydrofolate + NAD+ <=> 5,10-Methylenetetrahydrofolate + NADH + H+ (R07168, EC 1.5.1.54). Catalysed by methylenetetrahydrofolate reductase (NADH): C770_GR4Chr2040, C770_GR4Chr2256.
5-Aminopentanal <=> 5-Aminopentanoate. 5-Aminopentanal + NAD+ + H2O <=> 5-Aminopentanoate + NADH + H+ (R12215, EC 1.2.1.19). Catalysed by aminobutyraldehyde dehydrogenase: C770_GR4Chr2327.
Thiamine <=> Thiamin diphosphate. ATP + Thiamine <=> AMP + Thiamin diphosphate (R00619, EC 2.7.6.2). Catalysed by thiamine pyrophosphokinase: C770_GR4Chr3344.
2-trans,6-trans-Farnesal <=> Farnesoic acid. 2-trans,6-trans-Farnesal + NAD+ + H2O <=> Farnesoic acid + NADH + H+ (R08146, EC 1.2.1.3). Catalysed by aldehyde dehydrogenase (NAD+): C770_GR4Chr2605, C770_GR4pC0382, C770_GR4pD0774.
Pimeloyl-[acyl-carrier protein] <=> 8-Amino-7-oxononanoate. Pimeloyl-[acyl-carrier protein] + L-Alanine <=> 8-Amino-7-oxononanoate + Acyl-carrier protein + CO2 (R10124, EC 2.3.1.47). Catalysed by 8-amino-7-oxononanoate synthase: C770_GR4pC0931, C770_GR4pC0935.
Pimeloyl-CoA <=> 8-Amino-7-oxononanoate. Pimeloyl-CoA + L-Alanine <=> 8-Amino-7-oxononanoate + CoA + CO2 (R03210, EC 2.3.1.47). Catalysed by 8-amino-7-oxononanoate synthase: C770_GR4pC0931, C770_GR4pC0935.
Nicotinate <=> 6-Hydroxynicotinate. Nicotinate + H2O + 2 Ferricytochrome <=> 6-Hydroxynicotinate + 2 Ferrocytochrome + 2 H+ (R09473, EC 1.17.2.1). Catalysed by nicotinate dehydrogenase subunit A: C770_GR4pD1199; nicotinate dehydrogenase subunit B: C770_GR4pD1198.
Maleic acid <=> Fumarate (R01087, EC 5.2.1.1). Catalysed by maleate isomerase: C770_GR4pD1180.
L-Threonine <=> 2-Oxobutanoate. L-Threonine <=> 2-Oxobutanoate + Ammonia (R00996, EC 4.3.1.19). Catalysed by threonine dehydratase: C770_GR4Chr1665, C770_GR4pD1179.
(Gal)1 (GlcNAc)2 (S)1 <=> (Gal)1 (GlcNAc)1 (S)1. G13074 + H2O <=> G01391 + N-Acetyl-D-glucosamine (R07809, EC 3.2.1.52). Catalysed by hexosaminidase: C770_GR4pD0752.
(Gal)1 (GlcNAc)2 (S)2 <=> (Gal)1 (GlcNAc)1 (S)1. G13073 + H2O <=> G01391 + N-Acetyl-D-glucosamine 6-sulfate (R07810, EC 3.2.1.52). Catalysed by hexosaminidase: C770_GR4pD0752.
S-Adenosyl-L-homocysteine <=> S-Ribosyl-L-homocysteine. S-Adenosyl-L-homocysteine + H2O <=> S-Ribosyl-L-homocysteine + Adenine (R00194, EC 3.2.2.9). Catalysed by adenosylhomocysteine nucleosidase: C770_GR4Chr0323.
7,8-Dihydroneopterin 3'-triphosphate <=> 6-Pyruvoyltetrahydropterin. 7,8-Dihydroneopterin 3'-triphosphate <=> 6-Pyruvoyltetrahydropterin + Triphosphate (R04286, EC 4.2.3.12). Catalysed by 6-pyruvoyltetrahydropterin/6-carboxytetrahydropterin synthase: C770_GR4pD0523.
Ammonia <=> L-Glutamine. ATP + L-Glutamate + Ammonia <=> ADP + Orthophosphate + L-Glutamine (R00253, EC 6.3.1.2). Catalysed by glutamine synthetase: C770_GR4Chr0097, C770_GR4Chr0694, C770_GR4Chr1679, C770_GR4Chr2270, C770_GR4Chr2608, C770_GR4Chr2681, C770_GR4pD0179.
(2R)-3-Sulfolactate <=> 3-Sulfopyruvate. (2R)-3-Sulfolactate + NAD+ <=> 3-Sulfopyruvate + NADH + H+ (R07136, EC 1.1.1.337, 1.1.1.37). Catalysed by malate dehydrogenase: C770_GR4Chr3193; L-2-hydroxycarboxylate dehydrogenase (NAD+): C770_GR4pC1290.
3-Oxopropanoate <=> Acetyl-CoA. 3-Oxopropanoate + CoA + NAD+ <=> Acetyl-CoA + CO2 + NADH + H+ (R00705, EC 1.2.1.18, 1.2.1.27). Catalysed by malonate-semialdehyde dehydrogenase (acetylating) / methylmalonate-semialdehyde dehydrogenase: C770_GR4Chr0716.
3-Oxopropanoate <=> Acetyl-CoA. 3-Oxopropanoate + CoA + NADP+ <=> Acetyl-CoA + CO2 + NADPH + H+ (R00706, EC 1.2.1.18). Catalysed by malonate-semialdehyde dehydrogenase (acetylating) / methylmalonate-semialdehyde dehydrogenase: C770_GR4Chr0716.
O-Phospho-L-homoserine <=> L-Threonine. O-Phospho-L-homoserine + H2O <=> L-Threonine + Orthophosphate (R01466, EC 4.2.3.1). Catalysed by threonine synthase: C770_GR4Chr0921.
Reduced FMN <=> FMN. Reduced FMN + NAD+ <=> FMN + NADH + H+ (R05705, EC 1.5.1.36). Catalysed by flavin-dependent trigonelline monooxygenase, reductase component: C770_GR4pC1059.
Trimethylamine <=> 2-(Methylthio)ethanesulfonate. Trimethylamine + Coenzyme M <=> 2-(Methylthio)ethanesulfonate + Dimethylamine (R09124, EC 2.1.1.250). Catalysed by trimethylamine---corrinoid protein Co-methyltransferase: C770_GR4Chr0817, C770_GR4Chr2032, C770_GR4Chr2332, C770_GR4pC0571, C770_GR4pD0733.
D-Galacturonate <=> D-Tagaturonate (R01983, EC 5.3.1.12). Catalysed by glucuronate isomerase: C770_GR4pD0651.
Acetoacetate <=> (R)-3-Hydroxybutanoate. (R)-3-Hydroxybutanoate + NAD+ <=> Acetoacetate + NADH + H+ (R01361, EC 1.1.1.30). Catalysed by 3-hydroxybutyrate dehydrogenase: C770_GR4pC0133, C770_GR4pD0454.
1-Dephospho-KDO2-lipid A <=> 1-PEtN-KDO2-lipid A. Phosphatidylethanolamine + 1-Dephospho-KDO2-lipid A <=> Diacylglycerol + 1-PEtN-KDO2-lipid A (R12202, EC 2.7.8.43). Catalysed by lipid A ethanolaminephosphotransferase: C770_GR4pD0702.
(Z)-3-Ureidoacrylate peracid <=> (Z)-3-Peroxyaminoacrylate. (Z)-3-Ureidoacrylate peracid + H2O <=> (Z)-3-Peroxyaminoacrylate + Carbamate (R09947, EC 3.5.1.110). Catalysed by ureidoacrylate peracid hydrolase: C770_GR4Chr2684.
3-Aminopropanal <=> beta-Alanine. 3-Aminopropanal + NAD+ + H2O <=> beta-Alanine + NADH + H+ (R00904, EC 1.2.1.3). Catalysed by aldehyde dehydrogenase (NAD+): C770_GR4Chr2605, C770_GR4pC0382, C770_GR4pD0774.
UDP-N-acetyl-alpha-D-glucosamine <=> UDP-N-acetyl-2-amino-2-deoxy-D-glucuronate. UDP-N-acetyl-alpha-D-glucosamine + 2 NAD+ + H2O <=> UDP-N-acetyl-2-amino-2-deoxy-D-glucuronate + 2 NADH + 2 H+ (R00421, EC 1.1.1.136). Catalysed by UDP-N-acetyl-D-glucosamine dehydrogenase: C770_GR4pD0818, C770_GR4pD0940.
1D-myo-Inositol 3-phosphate <=> myo-Inositol. 1D-myo-Inositol 3-phosphate + H2O <=> myo-Inositol + Orthophosphate (R01187, EC 3.1.3.25). Catalysed by myo-inositol-1(or 4)-monophosphatase: C770_GR4Chr0805, C770_GR4Chr2904, C770_GR4pD1240, C770_GR4pD1431, C770_GR4pD1444.
N4-Acetylaminobutanal <=> 4-Acetamidobutanoate. N4-Acetylaminobutanal + NAD+ + H2O <=> 4-Acetamidobutanoate + NADH + H+ (R05050, EC 1.2.1.3). Catalysed by aldehyde dehydrogenase (NAD+): C770_GR4Chr2605, C770_GR4pC0382, C770_GR4pD0774.
gamma-L-Glutamylputrescine <=> gamma-Glutamyl-gamma-aminobutyraldehyde. gamma-L-Glutamylputrescine + H2O + Oxygen <=> gamma-Glutamyl-gamma-aminobutyraldehyde + Ammonia + Hydrogen peroxide (R07415, EC 1.4.3.-). Catalysed by gamma-glutamylputrescine oxidase: C770_GR4Chr0693, C770_GR4Chr2607, C770_GR4Chr3090.
L-Tyrosine <=> 3,4-Dihydroxy-L-phenylalanine. L-Tyrosine + Oxygen <=> 3,4-Dihydroxy-L-phenylalanine + H2O (R00731, EC 1.14.18.1). Catalysed by tyrosinase: C770_GR4pB025.
6-Phospho-D-gluconate <=> 2-Dehydro-3-deoxy-6-phospho-D-gluconate. 6-Phospho-D-gluconate <=> 2-Dehydro-3-deoxy-6-phospho-D-gluconate + H2O (R02036, EC 4.2.1.12). Catalysed by phosphogluconate dehydratase: C770_GR4Chr0690.
2-Oxo-2,3-dihydrofuran-5-acetate <=> 3-Oxoadipate. 2-Oxo-2,3-dihydrofuran-5-acetate + H2O <=> 3-Oxoadipate (R02991, EC 3.1.1.24). Catalysed by 3-oxoadipate enol-lactonase: C770_GR4pD0133.
1-Acyl-sn-glycerol 3-phosphate <=> Phosphatidate. Phosphatidate + CoA <=> 1-Acyl-sn-glycerol 3-phosphate + Acyl-CoA (R02241, EC 2.3.1.51). Catalysed by 1-acyl-sn-glycerol-3-phosphate acyltransferase: C770_GR4Chr2770.
(S)-1-Pyrroline-5-carboxylate <=> L-Proline. L-Proline + NAD+ <=> (S)-1-Pyrroline-5-carboxylate + NADH + H+ (R01248, EC 1.5.1.2). Catalysed by pyrroline-5-carboxylate reductase: C770_GR4Chr2445, C770_GR4pD0045.
N6-Hydroxy-L-lysine <=> N6-Acetyl-N6-hydroxy-L-lysine. Acetyl-CoA + N6-Hydroxy-L-lysine <=> CoA + N6-Acetyl-N6-hydroxy-L-lysine (R03168, EC 2.3.1.102). Catalysed by acetyl CoA:N6-hydroxylysine acetyl transferase: C770_GR4pC0035.
3-(Methylthio)propanoyl-CoA <=> 3-(Methylthio)acryloyl-CoA. 3-(Methylthio)propanoyl-CoA + Acceptor <=> 3-(Methylthio)acryloyl-CoA + Reduced acceptor (R11130, EC 1.3.99.41). Catalysed by 3-(methylsulfanyl)propanoyl-CoA dehydrogenase: C770_GR4Chr0531, C770_GR4Chr0873.
Prephenate <=> 3-(4-Hydroxyphenyl)pyruvate. Prephenate + NAD+ <=> 3-(4-Hydroxyphenyl)pyruvate + CO2 + NADH + H+ (R01728, EC 1.3.1.12). Catalysed by cyclohexadieny/prephenate dehydrogenase: C770_GR4Chr2773.
L-Arogenate <=> L-Phenylalanine. L-Arogenate <=> L-Phenylalanine + H2O + CO2 (R00691, EC 4.2.1.51). Catalysed by prephenate dehydratase: C770_GR4Chr0231.
UDP-glucose <=> UDP-6-sulfoquinovose. UDP-glucose + Sulfite <=> UDP-6-sulfoquinovose + H2O (R05775, EC 3.13.1.1). Catalysed by UDP-sulfoquinovose synthase: C770_GR4Chr2870.
Methanol <=> Formaldehyde. Methanol + 2 Ferricytochrome cL <=> Formaldehyde + 2 Ferrocytochrome cL + 2 H+ (R01146, EC 1.1.2.10). Catalysed by lanthanide-dependent methanol dehydrogenase: C770_GR4pD1416.
D-Arginine <=> 5-Guanidino-2-oxopentanoate. D-Arginine + Acceptor + H2O <=> 5-Guanidino-2-oxopentanoate + Ammonia + Reduced acceptor (R11018, EC 1.4.99.6). Catalysed by D-arginine dehydrogenase: C770_GR4pD0732.
UDP-glucuronate <=> UDP-D-galacturonate (R01385, EC 5.1.3.6). Catalysed by UDP-glucuronate 4-epimerase: C770_GR4Chr1091.
Hexadecanoic acid <=> Palmitoyl-CoA. ATP + Hexadecanoic acid + CoA <=> AMP + Palmitoyl-CoA + Diphosphate (R01280, EC 6.2.1.3). Catalysed by long-chain-fatty-acid---CoA ligase: C770_GR4Chr0494, C770_GR4pD0258.
Ubiquinone + NADH + H+ => Ubiquinol + NAD+. Ubiquinone + NADH + H+ + 4 H+ <=> Ubiquinol + NAD+ + 4 H+ (R11945, EC 7.1.1.2). Catalysed by NADH-quinone oxidoreductase subunit A: C770_GR4Chr1280, C770_GR4pC0541; NADH-quinone oxidoreductase subunit B: C770_GR4Chr1281, C770_GR4pC0542; NADH-quinone oxidoreductase subunit C: C770_GR4Chr1282, C770_GR4pC0543; NADH-quinone oxidoreductase subunit D: C770_GR4Chr1283, C770_GR4pC0544; NADH-quinone oxidoreductase subunit E: C770_GR4Chr1285, C770_GR4Chr1287, C770_GR4pC0545; NADH-quinone oxidoreductase subunit F: C770_GR4Chr1286, C770_GR4pC0546; NADH-quinone oxidoreductase subunit G: C770_GR4Chr1288, C770_GR4pC0547; NADH-quinone oxidoreductase subunit H: C770_GR4Chr1289, C770_GR4pC0550; NADH-quinone oxidoreductase subunit I: C770_GR4Chr1290, C770_GR4pC0549; NADH-quinone oxidoreductase subunit J: C770_GR4Chr1291, C770_GR4pC0530; NADH-quinone oxidoreductase subunit K: C770_GR4Chr1292, C770_GR4pC0531; NADH-quinone oxidoreductase subunit L: C770_GR4Chr1293; NADH-quinone oxidoreductase subunit M: C770_GR4Chr1294, C770_GR4pC0535; NADH-quinone oxidoreductase subunit N: C770_GR4Chr1295, C770_GR4pC0536.
D-Ribose 5-phosphate <=> 5-Phospho-alpha-D-ribose 1-diphosphate. ATP + D-Ribose 5-phosphate <=> AMP + 5-Phospho-alpha-D-ribose 1-diphosphate (R01049, EC 2.7.6.1). Catalysed by ribose-phosphate pyrophosphokinase: C770_GR4Chr2453.
Thiosulfate <=> Sulfate. Thiosulfate + 5 H2O + 8 Ferricytochrome c <=> 2 Sulfate + 8 Ferrocytochrome c + 10 H+ (R10151). Catalysed by sulfur-oxidizing protein SoxY: C770_GR4pD1422.
2-Oxoadipate <=> Glutaryl-CoA. 2-Oxoadipate + CoA + NAD+ <=> Glutaryl-CoA + CO2 + NADH + H+ (R01933, EC 1.2.1.-). Catalysed by dihydrolipoyl dehydrogenase: C770_GR4Chr1470, C770_GR4Chr3065, C770_GR4Chr3185; 2-oxoglutarate dehydrogenase E2 component (dihydrolipoamide succinyltransferase): C770_GR4Chr3189, C770_GR4pD0029.
3-Dehydroshikimate <=> 3,4-Dihydroxybenzoate. 3-Dehydroshikimate <=> 3,4-Dihydroxybenzoate + H2O (R01627, EC 4.2.1.118). Catalysed by 3-dehydroshikimate dehydratase: C770_GR4pD0131.
Cadaverine <=> N-Hydroxycadaverine. Cadaverine + FADH2 + Oxygen <=> N-Hydroxycadaverine + FAD + H2O (R13598, EC 1.14.13.-). Catalysed by putrescine/cadaverine/1,3-diaminopropane N-hydroxylase: C770_GR4pC0039.
Malonyl-[acyl-carrier protein] + Hexadecanoyl-[acp] <=> 3-Oxostearoyl-[acp]. Hexadecanoyl-[acp] + Malonyl-[acyl-carrier protein] <=> 3-Oxostearoyl-[acp] + Acyl-carrier protein + CO2 (R07762, EC 2.3.1.179, 2.3.1.41). Catalysed by 3-oxoacyl-[acyl-carrier-protein] synthase I: C770_GR4Chr0255; 3-oxoacyl-[acyl-carrier-protein] synthase II: C770_GR4Chr1154, C770_GR4Chr1993, C770_GR4Chr1994.
3-Oxostearoyl-[acp] <=> (3R)-3-Hydroxyoctadecanoyl-[acyl-carrier protein]. 3-Oxostearoyl-[acp] + NADPH + H+ <=> (3R)-3-Hydroxyoctadecanoyl-[acyl-carrier protein] + NADP+ (R07763, EC 1.1.1.100). Catalysed by 3-oxoacyl-[acyl-carrier protein] reductase: C770_GR4Chr0371, C770_GR4Chr1152, C770_GR4Chr3150, C770_GR4pC0757, C770_GR4pC0815, C770_GR4pC0940, C770_GR4pC1012, C770_GR4pD0624, C770_GR4pD1128, C770_GR4pD1159.
(3R)-3-Hydroxyoctadecanoyl-[acyl-carrier protein] <=> (2E)-Octadecenoyl-[acp]. (3R)-3-Hydroxyoctadecanoyl-[acyl-carrier protein] <=> (2E)-Octadecenoyl-[acp] + H2O (R07764, EC 2.3.1.-, 4.2.1.-). Catalysed by 3-hydroxyacyl-[acyl-carrier-protein] dehydratase: C770_GR4Chr1522, C770_GR4Chr1995.
(2E)-Octadecenoyl-[acp] <=> Octadecanoyl-[acyl-carrier protein]. (2E)-Octadecenoyl-[acp] + NADH + H+ <=> Octadecanoyl-[acyl-carrier protein] + NAD+ (R07765, EC 1.3.1.9). Catalysed by enoyl-[acyl-carrier protein] reductase I: C770_GR4Chr0254, C770_GR4Chr0897, C770_GR4pC1173.
Retinol <=> Retinal. Retinol + NAD+ <=> Retinal + NADH + H+ (R02124, EC 1.1.1.1). Catalysed by alcohol dehydrogenase: C770_GR4Chr0973; S-(hydroxymethyl)glutathione dehydrogenase / alcohol dehydrogenase: C770_GR4Chr1411, C770_GR4pD1419; alcohol dehydrogenase, propanol-preferring: C770_GR4pC0685, C770_GR4pC1168.
CoA <=> Acyl-carrier protein. CoA + Apo-[acyl-carrier protein] <=> Adenosine 3',5'-bisphosphate + Acyl-carrier protein (R01625, EC 2.7.8.7). Catalysed by holo-[acyl-carrier protein] synthase: C770_GR4Chr1078.
Pantetheine 4'-phosphate <=> Dephospho-CoA. Dephospho-CoA + H2O <=> Pantetheine 4'-phosphate + AMP (R03036, EC 3.6.1.9). Catalysed by nucleoside triphosphate diphosphatase: C770_GR4Chr1486.
Acetyl-CoA <=> Malonyl-CoA. Malonyl-CoA <=> Acetyl-CoA + CO2 (R00233, EC 4.1.1.9). Catalysed by malonyl-CoA decarboxylase: C770_GR4pC1356.
Acetoacetyl-CoA <=> Acetoacetate. ATP + Acetoacetate + CoA <=> AMP + Diphosphate + Acetoacetyl-CoA (R01357, EC 6.2.1.16). Catalysed by acetoacetyl-CoA synthetase: C770_GR4Chr0708.
Acetoacetyl-CoA <=> (S)-3-Hydroxybutanoyl-CoA. (S)-3-Hydroxybutanoyl-CoA + NADP+ <=> Acetoacetyl-CoA + NADPH + H+ (R01976, EC 1.1.1.157). Catalysed by 3-hydroxybutyryl-CoA dehydrogenase: C770_GR4Chr2757.
